Transport, Nuclear in an organism or community that the file does not name
Subsystem of Skeletal Muscle ['T3(81459)'] (ACabbia/tissueModels-distance), a genome-scale metabolic model of an organism or community that the file does not name. It holds 22 reactions.
The model file names no subsystems; reactions are grouped by the subsystem or pathway that their identifiers have in BiGG, VMH, KEGG or MetaCyc, so a group may be only a fragment of its pathway.

- N-acetylneuraminate [cytoplasm] -> N-acetylneuraminate [nucleus]. N-acetylneuraminate nuclear import, no gene assigned.
- CMP-N-acetyl-beta-neuraminate(2-) [nucleus] -> CMP-N-acetyl-beta-neuraminate(2-) [cytoplasm]. CMP-Sia nuclear export, no gene assigned.
- CTP(4-) [cytoplasm] <-> CTP(4-) [nucleus]. CTP diffusion in nucleus, no gene assigned.
- dCTP [cytoplasm] <-> dCTP [nucleus]. dCTP diffusion in nucleus, no gene assigned.
- dTDP(3-) [cytoplasm] <-> dTDP(3-) [nucleus]. dTDP nuclear transport, no gene assigned.
- dTTP(4-) [cytoplasm] <-> dTTP(4-) [nucleus]. dTTP diffusion in nucleus, no gene assigned.
- dUDP(3-) [cytoplasm] <-> dUDP(3-) [nucleus]. dUDP nuclear transport, no gene assigned.
- dUMP(2-) [cytoplasm] <-> dUMP(2-) [nucleus]. dUMP nuclear transport, no gene assigned.
- 2'-deoxyuridine [cytoplasm] <-> 2'-deoxyuridine [nucleus]. deoxyuridine  transport in nucleus, no gene assigned.
- hydrogen peroxide [cytoplasm] <-> hydrogen peroxide [nucleus]. hydrogen peroxide nuclear transport, no gene assigned.
- water [nucleus] <-> water [cytoplasm]. H2O transport, nuclear, no gene assigned.
- myo-inositol 1,3,4,5,6-pentakisphosphate(10-) [cytoplasm] <-> myo-inositol 1,3,4,5,6-pentakisphosphate(10-) [nucleus]. inositol 1,3,4,5,6-pentakisphosphate nuclear transport (diffusion), no gene assigned.
- myo-inositol hexakisphosphate(12-) [cytoplasm] <-> myo-inositol hexakisphosphate(12-) [nucleus]. inositol hexakisphosphate nuclear transport (diffusion), no gene assigned.
- ammonium [cytoplasm] <-> ammonium [nucleus]. ammonia nuclear transport, no gene assigned.
- superoxide [cytoplasm] <-> superoxide [nucleus]. superoxide anion transport via diffusion (nucleus), no gene assigned.
- dioxygen [cytoplasm] <-> dioxygen [nucleus]. O2 nuclear transport, no gene assigned.
- 1-phosphatidyl-1D-myo-inositol(1-) [cytoplasm] <-> 1-phosphatidyl-1D-myo-inositol(1-) [nucleus]. phosphatidylinositol nuclear transport (diffusion), no gene assigned.
- 1-phosphatidyl-1D-myo-inositol 4,5-bisphosphate [cytoplasm] <-> 1-phosphatidyl-1D-myo-inositol 4,5-bisphosphate [nucleus]. phosphatidylinositol 4,5-bisphosphate nuclear transport (diffusion), no gene assigned.
- 1-phosphatidyl-1D-myo-inositol 4-phosphate(3-) [cytoplasm] <-> 1-phosphatidyl-1D-myo-inositol 4-phosphate(3-) [nucleus]. phosphatidylinositol 4-phosphate nuclear transport (diffusion), no gene assigned.
- hydrogenphosphate [nucleus] <-> hydrogenphosphate [cytoplasm]. phosphate transport, nuclear, no gene assigned.
- diphosphate(3-) [cytoplasm] <-> diphosphate(3-) [nucleus]. Transport reaction, no gene assigned.
- gamma-aminobutyric acid [cytoplasm] -> gamma-aminobutyric acid [nucleus]. transport of GABA, no gene assigned.